Cardiolipin Biosynthesis CL(18:4(6Z,9Z,12Z,15Z)/16:1(9Z)/16:1(9Z)/16:1(9Z)) (SMP0219269)

Organism: Homo sapiens
Category: Metabolite Pathway / Metabolic

Reactions among these elements:
1. Dihydroxyacetone phosphate + NADH => Glycerol 3-phosphate + NAD; catalysed by Glycerol-3-phosphate dehydrogenase [NAD(+)], cytoplasmic (GPD1)
2. Stearidonoyl-CoA + Glycerol 3-phosphate => Coenzyme A + LysoPA(18:4(6Z,9Z,12Z,15Z)/0:0); catalysed by Glycerol-3-phosphate acyltransferase (GPAM)

Proteins:
Glycerol-3-phosphate dehydrogenase [NAD(+)], cytoplasmic (GPD1, P21695); 1-Acyl-sn-glycerol-3-phosphate acyltransferase epsilon (AGPAT5, Q9NUQ2); Phosphatidate cytidylyltransferase 2 (CDS2, O95674); CDP-diacylglycerol--glycerol-3-phosphate 3-phosphatidyltransferase, mitochondrial (PGS1, Q32NB8); Phosphatidylglycerophosphatase and protein-tyrosine phosphatase 1 (PTPMT1, Q8WUK0); Cardiolipin synthase (CRLS1, Q9UJA2); Glycerol-3-phosphate acyltransferase

Genes in the diagram:
GPAM

Metabolites:
CDP-DG(16:1(9Z)/16:1(9Z)); Coenzyme A; Cytidine monophosphate; Cytidine triphosphate; Dihydroxyacetone phosphate; Glycerol 3-phosphate; Hydrogen Ion; LysoPA(18:4(6Z,9Z,12Z,15Z)/0:0); NAD; NADH; PA(18:4(6Z,9Z,12Z,15Z)/16:1(9Z)); Palmitoleyl-CoA; PG(16:0/16:0); Phosphate; Pyrophosphate; Stearidonoyl-CoA; Water

Description:
Cardiolipin (CL) is an important component of the inner mitochondrial membrane where it constitutes about 20% of the total lipid composition. It is essential for the optimal function of numerous enzymes that are involved in mitochondrial energy metabolism (Wikipedia). Cardiolipin biosynthesis occurs mainly in the mitochondria, but there also exists an alternative synthesis route for CDP-diacylglycerol that takes place in the endoplasmic reticulum. This second route may supplement this pathway. All membrane-localized enzymes are coloured dark green in the image. First, dihydroxyacetone phosphate (or glycerone phosphate) from glycolysis is used by the cytosolic enzyme glycerol-3-phosphate dehydrogenase [NAD(+)] to synthesize sn-glycerol 3-phosphate. Second, the mitochondrial outer membrane enzyme glycerol-3-phosphate acyltransferase esterifies an acyl-group to the sn-1 position of sn-glycerol 3-phosphate to form 1-acyl-sn-glycerol 3-phosphate (lysophosphatidic acid or LPA). Third, the enzyme 1-acyl-sn-glycerol-3-phosphate acyltransferase converts LPA into phosphatidic acid (PA or 1,2-diacyl-sn-glycerol 3-phosphate) by esterifying an acyl-group to the sn-2 position of the glycerol backbone. PA is then transferred to the inner mitochondrial membrane to continue cardiolipin synthesis. Fourth, magnesium-dependent phosphatidate cytidylyltransferase catalyzes the conversion of PA into CDP-diacylglycerol. Fifth, CDP-diacylglycerol--glycerol-3-phosphate 3-phosphatidyltransferase synthesizes phosphatidylglycerophosphate (PGP). Sixth, phosphatidylglycerophosphatase and protein-tyrosine phosphatase dephosphorylates PGP to form phosphatidylglycerol (PG). Last, cardiolipin synthase catalyzes the synthesis of cardiolipin by transferring a phosphatidyl group from a second CDP-diacylglycerol to PG. It requires a divalent metal cation cofactor.

References:
PMID 16678169, PMID 21173190, PMID 22409430, PMID 16460752, PMID 24549054, PMID 7772607, PMID 14702039, PMID 17974005